mono-trans, poly-cis decaprenyl phosphate biosynthesis in an organism or community that the file does not name
Subsystem of AC (cumbof/muODE), a genome-scale metabolic model of an organism or community that the file does not name. It holds 4 reactions and 2 genes.

reaction | equation | compartment | EC | gene rule | PMID
Isopentenyl-diphosphate delta3-delta2-isomerase | Isopentenyldiphosphate <-> DMAPP | cytosol | 5.3.3.2 | - | -
Dimethylallyl-diphosphate:isopentenyl-diphosphate | Isopentenyldiphosphate + DMAPP <-> PPi + H+ + Geranyldiphosphate | cytosol | 2.5.1.1 | CP102254_1_1550 | -
Isopentenyl phosphate isomerase | Isopentenyl phosphate <-> DMAP | cytosol | 5.3.3.2 | - | -
(2Z,6E)-farnesyl-diphosphate:isopentenyl-diphosphate farnesylcistransferase (adding 7 isopentenyl units) | 7 Isopentenyldiphosphate + (2Z,6E)-Farnesyl diphosphate -> 7 PPi + 9 H+ + (2Z,6Z,10Z,14Z,18Z,22Z,26Z,30Z,34E)-Decaprenyl diphosphate | cytosol | 2.5.1.86 | CP102254_1_1748 | -